iCHO2441 (HamedRst/GEM-engine): Sphingolipid metabolism
Organism: an organism or community that the file does not name
86 reactions and 76 genes.
The model file names no subsystems; reactions are grouped by the subsystem or pathway that their identifiers have in BiGG, VMH, KEGG or MetaCyc, so a group may be only a fragment of its pathway.

- H2O + sulfatide galactocerebroside => H+ + D-galactosyl-N-acylsphingosine + sulfate in the lysosome. Arylsulfatase A, encoded by 100754567.
- H2O + D-galactosyl-N-acylsphingosine => D-Galactose + N-acylsphingosine in the lysosome. Galactocerebrosidase, encoded by 100751905.
- UDP-D-galactose(2-) + D-galactosyl-N-acylsphingosine => H+ + UDP + Digalactosylceramide in the Golgi apparatus. UDP-GlcNAc:betaGal beta-1,3-N-acetylglucosaminyltransferase 3, Golgi apparatus, encoded by 100773213.
- Digalactosylceramide + 3'-Phosphoadenosine 5'-phosphosulfate; (2R,3S,4R,5R)-5-(6-amino-9H-purin-9-yl)-4-hydroxy-2-({[(sulfonatooxy)phosphinato]oxy}methyl)oxolan-3-yl phosphate => H+ + Digalactosylceramidesulfate + adenosine 3',5'-bismonophosphate(4-) in the Golgi apparatus. Galactosylceramide sulfotransferase (EC 2.8.2.11), encoded by 100756367 or 100755837.
- UDP-D-galactose(2-) + D-glucosyl-N-acylsphingosine => galactosyl glucosyl ceramide + H+ + UDP in the Golgi apparatus. UDP-GlcNAc:betaGal beta-1,3-N-acetylglucosaminyltransferase 3, Golgi apparatus, encoded by 100773213.
- UDP-D-galactose(2-) + galactosyl glucosyl ceramide => H+ + UDP + trihexosyl ceramide in the Golgi apparatus. Lactosylceramide 4-alpha-galactosyltransferase, encoded by 100770462.
- trihexosyl ceramide + UDP-N-acetyl-D-galactosamine(2-) => H+ + UDP + globoside in the Golgi apparatus. Beta-1,3-galactosyltransferase 3, encoded by 100756438.
- UDP-D-galactose(2-) + globoside => H+ + UDP + galactosylgloboside in the Golgi apparatus. Beta-1,3-galactosyltransferase 5, encoded by 100755714.
- UDP-N-acetyl-alpha-D-glucosamine(2-) + galactosylgloboside => H+ + UDP + GlcNAc-Gal globoside in the Golgi apparatus. UDP-GlcNAc:betaGal beta-1,3-N-acetylglucosaminyltransferase 3, Golgi apparatus, encoded by 100774815 or 100760161 or 100764057.
- UDP-D-galactose(2-) + GlcNAc-Gal globoside => H+ + UDP + Gal-GlcNAc-Gal globoside in the Golgi apparatus. UDP-GlcNAc:betaGal beta-1,3-N-acetylglucosaminyltransferase 3, Golgi apparatus, encoded by 100689430 or 100689434 or 100689346 or 100689435.
- galactosylgloboside + GDP-L-fucose(2-) => H+ + GDP + fucosyl galactosylgloboside in the Golgi apparatus. Galactoside 2-alpha-L-fucosyltransferase 1, encoded by 100757047 or 100751185 or 100760260 or 100758336.
- galactosylgloboside + CMP-N-acetyl-beta-neuraminate(2-) => H+ + CMP + sialyl galactosylgloboside in the Golgi apparatus. Beta-galactoside alpha-2,3-sialyltransferase, Golgi apparatus, encoded by 100767717.
- CMP-N-acetyl-beta-neuraminate(2-) + sialyl galactosylgloboside => H+ + sialyl (1,3) sialyl (2,6) galactosylgloboside + CMP in the Golgi apparatus. Alpha-N-acetylgalactosaminide alpha-2,6-sialyltransferase 2, no gene assigned.
- CMP-N-acetyl-beta-neuraminate(2-) + sialyl galactosylgloboside => H+ + sialyl (2,3) sialyl (2,6) galactosylgloboside + CMP in the Golgi apparatus. Alpha-N-acetylgalactosaminide alpha-2,6-sialyltransferase 2, no gene assigned.
- CMP-N-acetyl-beta-neuraminate(2-) + sialyl galactosylgloboside => H+ + disialyl galactosylgloboside + CMP in the Golgi apparatus. Beta-galactoside alpha-2,3-sialyltransferase, encoded by 100768920.
- UDP-N-acetyl-D-galactosamine(2-) + globoside => H+ + UDP + alpha GalNAc globoside in the Golgi apparatus. globoside alpha-1,3-N-acetylgalactosaminyltransferase 1, encoded by 100771256.
- globoside + N-acetyl-D-galactosamine => beta GalNAc globoside + H2O in the Golgi apparatus. UDP-GlcNAc:betaGal beta-1,3-N-acetylglucosaminyltransferase 3, Golgi apparatus, encoded by 100773213.
- UDP-D-galactose(2-) + trihexosyl ceramide => H+ + UDP + Gal-Gal-Gal-Glc-Cer in the Golgi apparatus. UDP-GlcNac:Betagal Beta-1, 3-N-Acetylglucosaminyltransferase 3, Golgi Apparatus, encoded by 100773213.
- UDP-D-galactose(2-) + Gal-Gal-Gal-Glc-Cer => H+ + UDP + Gal-Gal-Gal-Gal-Glc-Cer in the Golgi apparatus. UDP-GlcNac:Betagal Beta-1, 3-N-Acetylglucosaminyltransferase 3, Golgi Apparatus, encoded by 100773213.
- UDP-D-galactose(2-) + Gal-Gal-Gal-Gal-Glc-Cer => H+ + UDP + Gal-Gal-Gal-Gal-Gal-Glc-Cer in the Golgi apparatus. UDP-GlcNac:Betagal Beta-1, 3-N-Acetylglucosaminyltransferase 3, Golgi Apparatus, encoded by 100773213.
- galactosyl glucosyl ceramide + UDP-N-acetyl-D-galactosamine(2-) => H+ + UDP + GA2 in the Golgi apparatus. Beta-1,4 N-acetylgalactosaminyltransferase, encoded by 100764682 or 100760696.
- UDP-D-galactose(2-) + GA2 => H+ + UDP + gibberellin A1(1-) in the Golgi apparatus. Beta-1,3-galactosyltransferase 4, encoded by 100751197.
- gibberellin A1(1-) + CMP-N-acetyl-beta-neuraminate(2-) => H+ + CMP + GM1b in the Golgi apparatus. CMP-N-acetylneuraminate-beta-galactosamide-alpha-2,3-sialyltransferase, Golgi apparatus, encoded by 100767717.
- CMP-N-acetyl-beta-neuraminate(2-) + GM1b => H+ + CMP + N-acetylneuraminosyl-D-galactosyl-N-acetyl-D-galactosaminyl-(N-acetylneuraminosyl)-D-galactosyl-D-glucosylceramide dianion in the Golgi apparatus. Alpha-N-acetylgalactosaminide alpha-2,6-sialyltransferase 3, encoded by 100762285 or 100757138 or 100759381.
- CMP-N-acetyl-beta-neuraminate(2-) + N-acetylneuraminosyl-D-galactosyl-N-acetyl-D-galactosaminyl-(N-acetylneuraminosyl)-D-galactosyl-D-glucosylceramide dianion => H+ + CMP + GT1aalpha in the Golgi apparatus. Alpha-N-acetylgalactosaminide alpha-2,6-sialyltransferase 2, no gene assigned.
- CMP-N-acetyl-beta-neuraminate(2-) + GT1aalpha => H+ + CMP + GQ1balpha in the Golgi apparatus. Alpha-N-acetylgalactosaminide alpha-2,6-sialyltransferase 2, encoded by 100768920.
- CMP-N-acetyl-beta-neuraminate(2-) + N-acetylneuraminosyl-D-galactosyl-N-acetyl-D-galactosaminyl-(N-acetylneuraminosyl)-D-galactosyl-D-glucosylceramide dianion => H+ + CMP + GT1a in the Golgi apparatus. Beta-galactoside alpha-2,3-sialyltransferase, encoded by 100750766 or 100774188.
- CMP-N-acetyl-beta-neuraminate(2-) + GM1b => H+ + CMP + GD1c in the Golgi apparatus. Beta-galactoside alpha-2,3-sialyltransferase, encoded by 100750766 or 100774188.
- GA2 + CMP-N-acetyl-beta-neuraminate(2-) => H+ + GM2alpha + CMP in the Golgi apparatus. Alpha-N-acetylgalactosaminide alpha-2,6-sialyltransferase 2, no gene assigned.
- UDP-D-galactose(2-) + GM2alpha => H+ + UDP + GM1alpha in the Golgi apparatus. UDP-GlcNAc:betaGal beta-1,3-N-acetylglucosaminyltransferase 3, Golgi apparatus, encoded by 100751197.
- GM1alpha + CMP-N-acetyl-beta-neuraminate(2-) => H+ + CMP + GD1beta in the Golgi apparatus. Alpha-N-acetylgalactosaminide alpha-2,6-sialyltransferase 2, no gene assigned.
- galactosyl glucosyl ceramide + CMP-N-acetyl-beta-neuraminate(2-) => H+ + CMP + alpha-N-acetylneuraminosyl-(2->3)-beta-D-galactosyl-(1->4)-beta-D-glucosylceramide(1-); GM3 in the Golgi apparatus. Lactosylceramide alpha-2,3-sialyltransferase, Golgi apparatus, encoded by 100754838.
- UDP-N-acetyl-D-galactosamine(2-) + alpha-N-acetylneuraminosyl-(2->3)-beta-D-galactosyl-(1->4)-beta-D-glucosylceramide(1-); GM3 => H+ + UDP + N-acetyl-beta-D-galactosaminyl-(1->4)-[alpha-N-acetylneuraminosyl-(2->3)]-beta-D-galactosyl-beta-D-glucosyl-(1<->1)-ceramide anion in the Golgi apparatus. Beta-1,4 N-acetylgalactosaminyltransferase, encoded by 100764682 or 100760696.
- UDP-D-galactose(2-) + N-acetyl-beta-D-galactosaminyl-(1->4)-[alpha-N-acetylneuraminosyl-(2->3)]-beta-D-galactosyl-beta-D-glucosyl-(1<->1)-ceramide anion => H+ + UDP + ganglioside GM1 in the Golgi apparatus. Beta-1,3-galactosyltransferase 4, encoded by 100751197.
- ganglioside GM1 + CMP-N-acetyl-beta-neuraminate(2-) => H+ + CMP + N-acetylneuraminosyl-D-galactosyl-N-acetyl-D-galactosaminyl-(N-acetylneuraminosyl)-D-galactosyl-D-glucosylceramide dianion in the Golgi apparatus. CMP-N-acetylneuraminate-beta-galactosamide-alpha-2,3-sialyltransferase, Golgi apparatus, encoded by 100767717.
- CMP-N-acetyl-beta-neuraminate(2-) + alpha-N-acetylneuraminosyl-(2->3)-beta-D-galactosyl-(1->4)-beta-D-glucosylceramide(1-); GM3 => H+ + CMP + GD3 in the Golgi apparatus. Beta-galactoside alpha-2,3-sialyltransferase, encoded by 100768920.
- UDP-N-acetyl-D-galactosamine(2-) + GD3 => H+ + UDP + GD2 in the Golgi apparatus. Beta-1,4 N-acetylgalactosaminyltransferase, encoded by 100764682 or 100760696.
- UDP-D-galactose(2-) + GD2 => H+ + UDP + GD1b in the Golgi apparatus. Beta-1,3-galactosyltransferase 4, encoded by 100751197.
- GD1b + CMP-N-acetyl-beta-neuraminate(2-) => H+ + CMP + GT1b in the Golgi apparatus. CMP-N-acetylneuraminate-beta-galactosamide-alpha-2,3-sialyltransferase, Golgi apparatus, encoded by 100767717.
- CMP-N-acetyl-beta-neuraminate(2-) + GT1b => H+ + CMP + GQ1balpha in the Golgi apparatus. sialytransferase 7 ((alpha-N-acetylneuraminyl 2,3-betagalactosyl-1,3)-N-acetyl galactosaminide alpha-2,6-sialytransferase) F, encoded by 100757138.
- CMP-N-acetyl-beta-neuraminate(2-) + GT1b => H+ + CMP + GQ1b in the Golgi apparatus. Beta-galactoside alpha-2,3-sialyltransferase, encoded by 100750766 or 100774188.
- Acetyl-CoA + GD3 => CoA + 9-O-Acetylated GD3 in the Golgi apparatus. Ganglioside O-acetylation, encoded by 100756415.
- CMP-N-acetyl-beta-neuraminate(2-) + GD3 => H+ + CMP + GT3 in the Golgi apparatus. Beta-galactoside alpha-2,3-sialyltransferase, encoded by 100750766 or 100774188.
- UDP-N-acetyl-D-galactosamine(2-) + GT3 => H+ + UDP + GT2 in the Golgi apparatus. Beta-1,4 N-acetylgalactosaminyltransferase, encoded by 100764682 or 100760696.
- UDP-D-galactose(2-) + GT2 => H+ + UDP + GT1c in the Golgi apparatus. Beta-1,3-galactosyltransferase 4, encoded by 100751197.
- GT1c + CMP-N-acetyl-beta-neuraminate(2-) => H+ + CMP + GQ1c in the Golgi apparatus. Alpha-N-acetylgalactosaminide alpha-2,6-sialyltransferase 2, encoded by 100754088 or 100767717.
- CMP-N-acetyl-beta-neuraminate(2-) + GQ1c => H+ + CMP + GP1c in the Golgi apparatus. Alpha-N-acetylgalactosaminide alpha-2,6-sialyltransferase 2, encoded by 100764454.
- CMP-N-acetyl-beta-neuraminate(2-) + GQ1c => H+ + CMP + GP1c alpha in the Golgi apparatus. Beta-galactoside alpha-2,3-sialyltransferase, encoded by 100750766 or 100774188.
- Acetyl-CoA + GT3 => CoA + 9-O-Acetylated GT3 in the Golgi apparatus. Ganglioside O-acetylation, encoded by 100756415.
- D-galactosyl-N-acylsphingosine + 3'-Phosphoadenosine 5'-phosphosulfate; (2R,3S,4R,5R)-5-(6-amino-9H-purin-9-yl)-4-hydroxy-2-({[(sulfonatooxy)phosphinato]oxy}methyl)oxolan-3-yl phosphate => H+ + adenosine 3',5'-bismonophosphate(4-) + sulfatide galactocerebroside in the Golgi apparatus. Galactosylceramide sulfotransferase, encoded by 100756367 or 100755837.
- Acetyl-CoA + GD3 => CoA + 9-O-Acetylated GD3 in the cytosol. Ganglioside O-acetylation, encoded by 100756415.
- Acetyl-CoA + GT3 => CoA + 9-O-Acetylated GT3 in the cytosol. Ganglioside O-acetylation, encoded by 100756415.
- H2O + Digalactosylceramide => D-galactosyl-N-acylsphingosine + D-Galactose in the lysosome. galactosidase, alpha, encoded by 100752709.
- beta GalNAc globoside + H+ + UDP => globoside + UDP-N-acetyl-D-galactosamine(2-) in the lysosome. N-acetylgalactosaminidase, beta-, no gene assigned.
- alpha GalNAc globoside + H+ + UDP => globoside + UDP-N-acetyl-D-galactosamine(2-) in the lysosome. N-acetylgalactosaminidase, alpha-, encoded by 100751670.
- H2O + (2S,3R)-2-azaniumyl-3-hydroxyoctadecyl phosphate => phosphate + sphinganine(1+) in the endoplasmic reticulum. sphingoid base-phosphate phosphatase (sphinganine 1-phosphatase), endoplasmic reticulum (EC 3.1.3, 3.1.3.-, 3.1.3.4), encoded by 100766871 or 100760822.
- H2O + sphingosine 1-phosphate(1-) => phosphate + sphingosine(1+) in the endoplasmic reticulum. sphingoid base-phosphate phosphatase (sphinganine 1-phosphatase), endoplasmic reticulum (EC 3.1.3.4), encoded by 100766871 or 100760822.
- H+ + L-serine + Palmitoyl-CoA (n-C16:0CoA) => CO2 + (2S)-1-hydroxy-3-oxooctadecan-2-aminium + CoA in the cytosol. serine C-palmitoyltransferase (EC 2.3.1.50), encoded by 100689326 and 100689415 and 100770263.
- H+ + NADPH(-4) + (2S)-1-hydroxy-3-oxooctadecan-2-aminium => NADP(-3) + sphinganine(1+) in the cytosol. 3-Dehydrosphinganine reductase (EC 1.1.1.102), encoded by 100774578.
- NADP(-3) + dihydroceramide => H+ + NADPH(-4) + N-acylsphingosine in the cytosol. dihydroceramide desaturase, encoded by 100753569 or 100771298.
- H2O + N-acylsphingosine => Rtotal c + sphingosine(1+) in the cytosol. N-acylsphingosine amidohydrolase, encoded by 100771068 or 100765841 or 100773997 or 100758912.
- ATP(4-) + sphingosine(1+) => H+ + ADP(3-) + sphingosine 1-phosphate(1-) in the cytosol. sphingosine kinase 2 (EC 2.7.1.91), encoded by 100774790 or 100762053.
- ATP(4-) + N-acylsphingosine => H+ + ADP(3-) + ceramide 1-phosphate(2-) in the cytosol. Ceramide kinase, encoded by 100763715.
- N-acylsphingosine + Phosphatidylcholine => diglyceride + sphingomyelin betaine in the cytosol. Sphingomyelin synthase (cho), encoded by 100766719 or 100760913.
- H2O + sphingomyelin betaine => H+ + N-acylsphingosine + choline phosphate(1-) in the cytosol. sphingomyelin phosphodiesterase, encoded by 100753418 or 100771550.
- N-acylsphingosine + UDPglucose => H+ + D-glucosyl-N-acylsphingosine + UDP in the cytosol. Ceramide glucosyltransferase (EC 2.4.1.80), encoded by 100689432.
- H2O + D-glucosyl-N-acylsphingosine => D-glucose + N-acylsphingosine in the cytosol. Glucosylceramidase, encoded by 100756635 or 100772646.
- H2O + sphingomyelin betaine => Rtotal c + sphingosylphosphorylcholine in the cytosol. sphingomyelin deacylase, no gene assigned.
- H2O + sphingosylphosphorylcholine => H+ + sphingosine(1+) + choline phosphate(1-) in the cytosol. sphingomyelinase, encoded by 100771550.
- sphinganine(1+) + Rtotalcoa c => H+ + CoA + dihydroceramide in the cytosol. dihydrosphingosine N-acyltransferase, encoded by 100770521 or 100765511 or 100765986 or 100758196 or 100774213.
- dihydroceramide + FAD => N-acylsphingosine + FADH2 in the cytosol. dihydroceramide desaturase, no gene assigned.
- ATP(4-) + sphinganine(1+) => H+ + ADP(3-) + (2S,3R)-2-azaniumyl-3-hydroxyoctadecyl phosphate in the cytosol. sphingolipid long chain base kinase (sphinganine) (EC 2.7.1.91), encoded by 100774790 or 100762053.
- H2O + (2S,3R)-2-azaniumyl-3-hydroxyoctadecyl phosphate => phosphate + sphinganine(1+) in the cytosol. sphingoid base-phosphate phosphatase (sphinganine 1-phosphatase), cytosol (EC 3.1.3, 3.1.3.-, 3.1.3.4), encoded by 100766871 or 100760822.
- (2S,3R)-2-azaniumyl-3-hydroxyoctadecyl phosphate => O-phosphonatoethanaminium(1-) + hexadecanal in the endoplasmic reticulum. Sphingosine-1-phosphate lyase 1 (EC 4.1.2.27), encoded by 100761441.
- H2O + sphingosine 1-phosphate(1-) => H+ + O-phosphonatoethanaminium(1-) + Hexadecanoate (n-C16:0) in the endoplasmic reticulum. Sphingosine-1-phosphate lyase, encoded by 100761441.
- H2O + sphingomyelin betaine => H+ + N-acylsphingosine + choline phosphate(1-) in the Golgi apparatus. sphingomyelin phosphodiesterase 3, neutral membrane (neutral sphingomyelinase II), encoded by 100755276.
- H2O + sphingomyelin betaine => H+ + choline phosphate(1-) + N-acylsphingosine in the lysosome. sphingomyelin phosphodiesterase 3, neutral membrane (neutral sphingomyelinase II), encoded by 100760557.
- H2O + sphingomyelin betaine => H+ + N-acylsphingosine + choline phosphate(1-) in the extracellular space. sphingomyelin phosphodiesterase, encoded by 100755684.
- N-acylsphingosine + UDPglucose => H+ + D-glucosyl-N-acylsphingosine + UDP in the endoplasmic reticulum. Ceramide glucosyltransferase, encoded by 100689432.
- H2O + ganglioside GM1 => D-Galactose + N-acetyl-beta-D-galactosaminyl-(1->4)-[alpha-N-acetylneuraminosyl-(2->3)]-beta-D-galactosyl-beta-D-glucosyl-(1<->1)-ceramide anion in the lysosome. Beta-Galactosidase, Lysosomal, encoded by 100768265 and 100760327 and 100759507.
- H2O + N-acetyl-beta-D-galactosaminyl-(1->4)-[alpha-N-acetylneuraminosyl-(2->3)]-beta-D-galactosyl-beta-D-glucosyl-(1<->1)-ceramide anion => N-acetyl-D-galactosamine + alpha-N-acetylneuraminosyl-(2->3)-beta-D-galactosyl-(1->4)-beta-D-glucosylceramide(1-); GM3 in the lysosome. Hexosaminidase A, Lysosomal, encoded by 100750552 and (100756951 or 100756663) and 100759507.
- H2O + gibberellin A1(1-) => D-Galactose + GA2 in the lysosome. Beta-Galactosidase, Lysosomal, encoded by 100768265 and 100760327 and 100759507.
- H2O + GA2 => N-acetyl-D-galactosamine + galactosyl glucosyl ceramide in the lysosome. Hexosaminidase A;Lysosomal Or Hexosaminidase B;Lysosomal, encoded by 100750552 and (100756951 or 100756663) and 100759507.
- H2O + galactosyl glucosyl ceramide => D-Galactose + D-glucosyl-N-acylsphingosine in the lysosome. Beta-galactosidase, encoded by (100753973 and 100767446 and 100772055) or (100767446 and 100772055).
- H2O + D-glucosyl-N-acylsphingosine => N-acylsphingosine + D-glucose in the lysosome. Glucosylceramidase, encoded by 100756635.
- H2O + trihexosyl ceramide => D-Galactose + galactosyl glucosyl ceramide in the lysosome. Alpha-Galactosidase, Lysosomal, encoded by 100752709 and 100760327.

Genes: 100774578, 100770462, 100754567, 100771068, 100765841, 100773997, 100758912, 100756438, 100751197, 100755714, 100774815, 100760161, 100764057, 100689430, 100689434, 100689346, 100689435, 100773213, 100763715, 100753569, 100771298, 100770521, 100765511, 100765986, 100758196, 100774213, 100757047, 100751185, 100760260, 100758336, 100756367, 100755837, 100751905, 100764682, 100760696, 100756415, 100756635, 100772646, 100771256, 100752709, 100753973, 100767446, 100772055, 100751670, 100766871, 100760822, 100689326, 100689415, 100770263, 100761441, 100767717, 100754838, 100774790, 100762053, 100755276, 100760557, 100771550, 100753418, 100755684, 100766719, 100760913, 100768920, 100754088, 100764454, 100762285, 100757138, 100759381, 100750766, 100774188, 100689432, 100768265, 100760327, 100759507, 100750552, 100756951, 100756663